One subsystem of SRR9222488.asm1 (Gibbons-Lab/2021_microbiome_course_data), a genome-scale metabolic model of an organism or community that the file does not name: 5 reactions and 1 gene.
The model file names no subsystems; reactions are grouped by the subsystem or pathway that their identifiers have in BiGG, VMH, KEGG or MetaCyc, so a group may be only a fragment of its pathway.

reaction | equation | compartment | EC | gene rule | PMID
Fatty acid  CoA ligase  hexadecanoate | ATP + CoA + Hexadecanoate (n-C16:0) -> AMP + Palmitoyl-CoA (n-C16:0CoA) + Diphosphate | cytosol | 6.2.1.3 | k79_47_1 | -
Fatty acid  CoA ligase  hexadecenoate | ATP + CoA + Hexadecenoate (n-C16:1) -> AMP + Hexadecenoyl-CoA (n-C16:1CoA) + Diphosphate | cytosol | - | k79_47_1 | -
Fatty acid  CoA ligase  octadecanoate | ATP + CoA + Octadecanoate (n-C18:0) -> AMP + Diphosphate + Stearoyl-CoA (n-C18:0CoA) | cytosol | 6.2.1.3 | k79_47_1 | -
Fatty acid  CoA ligase  octadecenoate | ATP + CoA + Octadecenoate (n-C18:1) -> AMP + Octadecenoyl-CoA (n-C18:1CoA) + Diphosphate | cytosol | - | k79_47_1 | -
Fatty-acid--CoA ligase (octanoate) | ATP + CoA + Octanoate (n-C8:0) -> AMP + Octanoyl-CoA (n-C8:0CoA) + Diphosphate | cytosol | 6.2.1.3 | k79_47_1 | -

Subsystem: Fatty acid activation